AGORA2 Streptococcus pneumoniae ST556, a genome-scale metabolic model of Streptococcus pneumoniae ST556: subsystems with one or two reactions

Benzoate degradation
1. 4-oxalocrotonate tautomerase, EC 5.3.2.6
   2-Hydroxymuconate ⇌ 4-Oxalocrotonate  (cytosol)
   Genes: MYY_RS05505

Fatty acid oxidation
1. Acetyl Coenzyme A Acp Transacylase, EC 2.3.1.38
   acyl carrier protein + Acetyl-CoA ⇌ Acetyl-ACP + CoA  (cytosol)
   Genes: MYY_RS02520 and MYY_RS02495
2. Malonyl Coenzyme A-Acp Transacylase, EC 2.3.1.85
   acyl carrier protein + Malonyl-CoA ⇌ CoA + Malonyl-[acyl-carrier protein]  (cytosol)
   Genes: MYY_RS02510

Ascorbate and aldarate metabolism
1. L-ascorbate 6-phosphate lactonase, EC 3.1.1.-
   L-ascorbate-6-phosphate + H2O → 3-keto-L-gulonate-6-phosphate + H+  (cytosol)
   Genes: MYY_RS10235

Biotin metabolism
1. biotin-carboxyl-carrier-protein:carbon-dioxide ligase (ADP-forming)
   Holocarboxylase (biotin covalent bound to Lys residue of apoC) + ATP + Bicarbonate → ADP + Carboxybiotin-carboxyl-carrier protein + H+ + phosphate  (cytosol)
   Genes: MYY_RS02535 and MYY_RS09275 and unknown gene and MYY_RS02525

Drug metabolism
1. Cytidine Deaminase (Gemcitabine)
   Gemcitabine + H2O + H+ → 2,2-Difluorodeoxyuridine + Ammonium  (cytosol)
   Genes: 1130804.3.1380.peg
2. B-Galactosidase (Lactulose), Extracellular
   H2O + Lactulose → D-Fructose + D-Galactose  (extracellular space)
   Genes: 1130804.3.709_8.peg

Citric acid cycle
1. fumarate reductase, EC 1.3.99.1
   Fumarate + Menaquinol 8 → Menaquinone 8 + Succinate  (cytosol)
2. fumarate reductase, EC 1.3.99.1
   2-Demethylmenaquinol 8 + Fumarate → 2-Demethylmenaquinone 8 + Succinate  (cytosol)

Nucleotide sugar metabolism
1. Glucose-1-Phosphate Thymidylyltransferase, EC 2.7.7.24
   dTTP + D-Glucose 1-phosphate + H+ → dTDP-glucose(2-) + Diphosphate  (cytosol)
   Genes: MYY_RS02255
2. DTDPglucose 4, 6-Dehydratase, EC 4.2.1.46
   dTDP-glucose(2-) → dTDP-4-dehydro-6-deoxy-alpha-D-glucose(2-) + H2O  (cytosol)
   Genes: MYY_RS02265

Lipopolysaccharide biosynthesis
1. Glucosyltransferase IV, reversible, EC 2.4.1.-
   phosphate + Sucrose ⇌ D-Fructose + D-Glucose 1-phosphate  (cytosol)
   Genes: MYY_RS09240
2. dTDP-4-dehydrorhamnose reductase, reversible, EC 1.1.1.133
   dTDP-4-dehydro-6-deoxy-L-mannose(2-) + H+ + NADPH ⇌ dTDP-L-rhamnose + NADP+  (cytosol)
   Genes: MYY_RS02270

tRNA Charging
1. glutamyl-tRNA reductase, EC 1.2.1.70
   L-Glutamyl-tRNA(Glu) + H+ + NADPH → L-Glutamate 1-semialdehyde + NADP+ + tRNA (Glu)  (cytosol)
2. Glutamyl-tRNA synthetase, EC 6.1.1.17
   ATP + L-glutamate + tRNA (Glu) → AMP + L-Glutamyl-tRNA(Glu) + Diphosphate  (cytosol)
   Genes: MYY_RS10500

Miscellaneous
1. Carboxylic Acid Dissociation, EC 4.2.1.1
   CO2 + H2O ⇌ H+ + Bicarbonate  (cytosol)
   Genes: MYY_RS00535

Biosynthesis of siderophore group nonribosomal peptides
1. isochorismatase, EC 3.3.2.1
   H2O + Isochorismate → 2,3-Dihydro-2,3-dihydroxybenzoate + Pyruvate  (cytosol)
   Genes: MYY_RS08590

Glyoxylate and dicarboxylate metabolism
1. Phosphoglycolate Phosphatase, EC 3.1.3.18
   2-phosphonatoglycolate(3-) + H2O → glycolate + phosphate  (cytosol)
   Genes: MYY_RS00910

Oxidative phosphorylation
1. Inorganic Diphosphatase, EC 3.6.1.1
   H2O + Diphosphate → H+ + 2 phosphate  (cytosol)
   Genes: MYY_RS07525

Lipoate metabolism
1. RE1944, EC 2.3.1.65
   ATP + Lipoate ⇌ lipoyl-AMP(1-) + Diphosphate  (cytosol)
   Genes: MYY_RS06085

ROS detoxification
1. Superoxide Dismutase, EC 1.15.1.1
   2 H+ + 2 superoxide → Hydrogen peroxide + O2  (cytosol)
   Genes: MYY_RS04090
2. hydrogen peroxide reductase (thioredoxin), EC 1.11.1.7
   Hydrogen peroxide + Reduced thioredoxin → 2 H2O + Oxidized thioredoxin  (cytosol)
   Genes: MYY_RS08650

Others
1. Peptide-methionine thioredoxin-disulfide S-oxidoreductase
   H2O + Peptide-L-methionine + Oxidized thioredoxin ⇌ Peptide-L-methionine (R)-S-oxide + Reduced thioredoxin  (cytosol)
   Genes: MYY_RS04755 or MYY_RS03625

Sulfur metabolism
1. Thioredoxin reductase (EC 1.8.1.9)
   H+ + NADPH + Oxidized thioredoxin ⇌ NADP+ + Reduced thioredoxin  (cytosol)
   Genes: MYY_RS07685 or MYY_RS04280

Methane metabolism
1. D-Xylulose-5-phosphate:formaldehyde glycolaldehydetransferase
   formaldehyde + D-xylulose 5-phosphate(2-) ⇌ glycerone + Glyceraldehyde 3-phosphate  (cytosol)

Unassigned
1. ATP:(R)-Glycerate 3-Phosphotransferase Ec:2.7.1.31
   ATP + D-glycerate → 3-Phospho-D-glycerate + ADP + H+  (cytosol)
   Genes: MYY_RS06015 or MYY_RS03170 or MYY_RS01365